Deinococcus_radiodurans_R1_SEED_model (yw595/SEED): Acetyl-CoA fermentation to Butyrate
Organism: Deinococcus radiodurans R1 = ATCC 13939 = DSM 20539
4 reactions and 8 genes.

- NAD + (S)-3-Hydroxybutyryl-CoA <-> NADH + H+ + Acetoacetyl-CoA in the cytosol. (S)-3-Hydroxybutanoyl-CoA:NAD+ oxidoreductase (EC 1.1.1.35), encoded by (peg.1251) or (peg.1669) or (peg.2656) or (peg.2957).
- Acetate + Butyryl-CoA <-> Acetyl-CoA + Butyrate in the cytosol. Butanoyl-CoA:acetate CoA-transferase (EC 2.8.3.8), encoded by peg.2880 and peg.2881.
- ATP + H+ + Butyrate <-> ADP + Butanoylphosphate in the cytosol. ATP:butyrate 1-phosphotransferase (EC 2.7.2.7), encoded by peg.1303.
- (R)-3-Hydroxybutanoyl-CoA <-> H2O + Crotonyl-CoA in the cytosol. (3R)-3-Hydroxybutanoyl-CoA hydro-lyase (EC 4.2.1.55), encoded by peg.1334.

Genes: peg.1251, peg.1669, peg.2656, peg.2957, peg.2880, peg.2881, peg.1303, peg.1334